Cardiolipin Biosynthesis CL(12:0/15:1(11Z)/18:1(9Z)/25:1(9Z)) (PW007017)

Organism: Saccharomyces cerevisiae S288C
Source: YMDB

Proteins:
Probable 1-acyl-sn-glycerol-3-phosphate acyltransferase (SLC1, YDL052C, P33333); Glycerol-3-phosphate O-acyltransferase 1 (GPT1, YBL011W, P32784); Glycerol-3-phosphate O-acyltransferase 2 (GPT2, YKR067W, P36148); Lysophospholipid acyltransferase (ALE1, YOR175C, Q08548); CDP-diacylglycerol--glycerol-3-phosphate 3-phosphatidyltransferase (PGS1, YCL004W, P25578); Phosphatidate cytidylyltransferase (CDS1, YBR029C, P38221); Cardiolipin synthase (CRD1, YDL142C, Q07560); Lipase 5 (TGL5, YOR081C, Q12043); Lipase 4 (TGL4, YKR089C, P36165); Phosphatidylglycerophosphatase GEP4, mitochondrial (GEP4, YHR100C, P38812); Taz1p (N1NWI7); Cld1p (N1P9W4); Mitochondrial distribution and morphology protein 35 (MDM35, YKL053C-A, O60200); Mitochondrial distribution and morphology protein 10 (MDM10, YAL010C, P18409); Maintenance of mitochondrial morphology protein 1 (MMM1, YLL006W, P41800); Mitochondrial distribution and morphology protein 34 (MDM34, YGL219C, P53083); Phosphatidate cytidylyltransferase, mitochondrial (TAM41, YGR046W, P53230); Protein UPS1, mitochondrial (UPS1, YLR193C, Q05776); Lysophosphatidic acid:oleoyl-CoA acyltransferase 1 (LOA1, YPR139C, Q06508); Mitochondrial distribution and morphology protein 12 (MDM12, YOL009C, Q92328)

Metabolites:
Coenzyme A; Glycerol 3-phosphate; Pyrophosphate; LPA(16:0/0:0); Cytidine triphosphate; Palmityl-CoA; Dihydroxyacetone phosphate; Cytidine monophosphate; NADPH; NADP; hexadec-2-enoyl-CoA; palmitoyl-CoA; hydron; water; phosphate; PA(16:0/16:1(9Z)); CL(12:0/15:1(11Z)/18:1(9Z)/25:1(9Z)); 1-MLCL(0:0/16:0/16:0/16:0); 2-MLCL(16:0/16:0/16:0/0:0); CDP-DG(12:0/15:1(11Z)); CDP-DG(18:1(9Z)/25:1(9Z)); PA(12:0/15:1(11Z)); PGP(16:0/16:0); PG(16:0/16:0); Glycerone phosphate

Reactions of these enzymes among the pathway's metabolites:
1. PA(12:0/15:1(11Z)) + Hydrogen Ion + Cytidine triphosphate => Pyrophosphate + CDP-DG(12:0/15:1(11Z)); enzyme: Phosphatidate cytidylyltransferase (CDS1), Phosphatidate cytidylyltransferase, mitochondrial (TAM41)
2. CDP-DG(12:0/15:1(11Z)) + Glycerol 3-phosphate => PGP(16:0/16:0) + Hydrogen Ion + Cytidine monophosphate; enzyme: CDP-diacylglycerol--glycerol-3-phosphate 3-phosphatidyltransferase (PGS1)
3. PGP(16:0/16:0) + water => phosphate + PG(16:0/16:0); enzyme: Phosphatidylglycerophosphatase GEP4, mitochondrial (GEP4)
4. PG(16:0/16:0) + CDP-DG(18:1(9Z)/25:1(9Z)) => Cytidine monophosphate + Hydrogen Ion + CL(12:0/15:1(11Z)/18:1(9Z)/25:1(9Z)); enzyme: Cardiolipin synthase (CRD1)
5. CL(12:0/15:1(11Z)/18:1(9Z)/25:1(9Z)) => 1-MLCL(0:0/16:0/16:0/16:0); enzyme: Cld1p (N1P9W4)
6. 2-MLCL(16:0/16:0/16:0/0:0) => CL(12:0/15:1(11Z)/18:1(9Z)/25:1(9Z)); enzyme: Taz1p (N1NWI7)